Biosynthesis of amino acids - Solanum pennellii
KEGG pathway spen01230
Organism: Solanum pennellii (Eukaryotes > Plants > Eudicots > Nightshade family)
Derived from the reference map by orthology, which does not show that the pathway is active here.
Class: Pathway map

This map presents a modular architecture of the biosynthesis pathways of twenty amino acids, which may be viewed as consisting of the core part and its extensions. The core part is the KEGG module for conversion of three-carbon compounds from glyceraldehyde-3P to pyruvate, together with the pathways around serine and glycine. This KEGG module is the most conserved one in the KEGG MODULE database and is found in almost all the completely sequenced genomes. The extensions are the pathways containing the reaction modules RM001, RM033, RM032, and RM002 for biosynthesis of branched-chain amino acids (left) and basic amino acids (bottom), and the pathways for biosynthesis of histidine and aromatic amino acids (top right). It is interesting to note that the so-called essential amino acids that cannot be synthesized in human and other organisms generally appear in these extensions. Furthermore, the bottom extension of basic amino acids appears to be most divergent containing multiple pathways for lysine biosynthesis and multiple gene sets for arginine biosynthesis.

## Valine/isoleucine biosynthesis, pyruvate => valine / 2-oxobutanoate => isoleucine (module M00019, complete in this genome)
(1) Pyruvate => (S)-2-Acetolactate. (S)-2-Acetolactate + CO2 <=> 2 Pyruvate (R00226, EC 2.2.1.6). Catalysed by acetolactate synthase I/II/III large subunit: 107014361, 107025357; acetolactate synthase I/III small subunit: 107004983, 107007566.
(2) (S)-2-Acetolactate <=> 3-Hydroxy-3-methyl-2-oxobutanoic acid (R05071, EC 1.1.1.86). Catalysed by ketol-acid reductoisomerase: 107007067, 107025844.
(3) 3-Hydroxy-3-methyl-2-oxobutanoic acid => (R)-2,3-Dihydroxy-3-methylbutanoate. (R)-2,3-Dihydroxy-3-methylbutanoate + NADP+ <=> 3-Hydroxy-3-methyl-2-oxobutanoic acid + NADPH + H+ (R04440, EC 1.1.1.86). Catalysed by ketol-acid reductoisomerase: 107007067, 107025844.
Alternative to steps 2-3: (S)-2-Acetolactate => (R)-2,3-Dihydroxy-3-methylbutanoate. (R)-2,3-Dihydroxy-3-methylbutanoate + NADP+ <=> (S)-2-Acetolactate + NADPH + H+ (R04439, EC 1.1.1.86). Catalysed by ketol-acid reductoisomerase: 107007067, 107025844.
(4) (R)-2,3-Dihydroxy-3-methylbutanoate => 3-Methyl-2-oxobutanoic acid. (R)-2,3-Dihydroxy-3-methylbutanoate <=> 3-Methyl-2-oxobutanoic acid + H2O (R04441, EC 4.2.1.9). Catalysed by dihydroxy-acid dehydratase: 107007276, 107020761.
(5) 3-Methyl-2-oxobutanoic acid <=> L-Valine. L-Valine + 2-Oxoglutarate <=> 3-Methyl-2-oxobutanoic acid + L-Glutamate (R01214, EC 2.6.1.42). Catalysed by branched-chain amino acid aminotransferase: 107005297, 107011649, 107012900, 107015985, 107017181, 107024433.
(6) New starting compound: 2-Oxobutanoate => (S)-2-Aceto-2-hydroxybutanoate. Pyruvate + 2-Oxobutanoate <=> (S)-2-Aceto-2-hydroxybutanoate + CO2 (R08648, EC 2.2.1.6). Catalysed by acetolactate synthase I/II/III large subunit: 107014361, 107025357; acetolactate synthase I/III small subunit: 107004983, 107007566.
(7) (S)-2-Aceto-2-hydroxybutanoate <=> (R)-3-Hydroxy-3-methyl-2-oxopentanoate (R05069, EC 1.1.1.86). Catalysed by ketol-acid reductoisomerase: 107007067, 107025844.
(8) (R)-3-Hydroxy-3-methyl-2-oxopentanoate => (R)-2,3-Dihydroxy-3-methylpentanoate. (R)-2,3-Dihydroxy-3-methylpentanoate + NADP+ <=> (R)-3-Hydroxy-3-methyl-2-oxopentanoate + NADPH + H+ (R05068, EC 1.1.1.86). Catalysed by ketol-acid reductoisomerase: 107007067, 107025844.
(9) (R)-2,3-Dihydroxy-3-methylpentanoate => (S)-3-Methyl-2-oxopentanoic acid. (R)-2,3-Dihydroxy-3-methylpentanoate <=> (S)-3-Methyl-2-oxopentanoic acid + H2O (R05070, EC 4.2.1.9). Catalysed by dihydroxy-acid dehydratase: 107007276, 107020761.
(10) (S)-3-Methyl-2-oxopentanoic acid <=> L-Isoleucine. L-Isoleucine + 2-Oxoglutarate <=> (S)-3-Methyl-2-oxopentanoic acid + L-Glutamate (R02199, EC 2.6.1.42). Catalysed by branched-chain amino acid aminotransferase: 107005297, 107011649, 107012900, 107015985, 107017181, 107024433.

## Lysine biosynthesis, DAP aminotransferase pathway, aspartate => lysine (module M00527, complete in this genome)
(1) L-Aspartate => 4-Phospho-L-aspartate. ATP + L-Aspartate <=> ADP + 4-Phospho-L-aspartate (R00480, EC 2.7.2.4). Catalysed by aspartate kinase: 107003598; bifunctional aspartokinase / homoserine dehydrogenase 1: 107004589, 107023089.
(2) 4-Phospho-L-aspartate => L-Aspartate 4-semialdehyde. L-Aspartate 4-semialdehyde + Orthophosphate + NADP+ <=> 4-Phospho-L-aspartate + NADPH + H+ (R02291, EC 1.2.1.11). Catalysed by aspartate-semialdehyde dehydrogenase: 107003617.
(3) L-Aspartate 4-semialdehyde => (2S,4S)-4-Hydroxy-2,3,4,5-tetrahydrodipicolinate. L-Aspartate 4-semialdehyde + Pyruvate <=> (2S,4S)-4-Hydroxy-2,3,4,5-tetrahydrodipicolinate + H2O (R10147, EC 4.3.3.7). Catalysed by 4-hydroxy-tetrahydrodipicolinate synthase: 107015302, 107031921.
(4) (2S,4S)-4-Hydroxy-2,3,4,5-tetrahydrodipicolinate => 2,3,4,5-Tetrahydrodipicolinate. 2,3,4,5-Tetrahydrodipicolinate + NAD+ + H2O <=> (2S,4S)-4-Hydroxy-2,3,4,5-tetrahydrodipicolinate + NADH + H+ (R04198, EC 1.17.1.8). Catalysed by 4-hydroxy-tetrahydrodipicolinate reductase: 107008530. Alternatively: 2,3,4,5-Tetrahydrodipicolinate + NADP+ + H2O <=> (2S,4S)-4-Hydroxy-2,3,4,5-tetrahydrodipicolinate + NADPH + H+ (R04199, EC 1.17.1.8). Catalysed by 4-hydroxy-tetrahydrodipicolinate reductase: 107008530.
(5) 2,3,4,5-Tetrahydrodipicolinate => LL-2,6-Diaminoheptanedioate. LL-2,6-Diaminoheptanedioate + 2-Oxoglutarate <=> 2,3,4,5-Tetrahydrodipicolinate + L-Glutamate + H2O (R07613, EC 2.6.1.83). Catalysed by LL-diaminopimelate aminotransferase: 107004141, 107023396.
(6) LL-2,6-Diaminoheptanedioate <=> meso-2,6-Diaminoheptanedioate (R02735, EC 5.1.1.7). Catalysed by diaminopimelate epimerase: 107031742.
(7) meso-2,6-Diaminoheptanedioate => L-Lysine. meso-2,6-Diaminoheptanedioate <=> L-Lysine + CO2 (R00451, EC 4.1.1.20). Catalysed by diaminopimelate decarboxylase: 107007852.

## Histidine biosynthesis, PRPP => histidine (module M00026, complete in this genome)
(1) 5-Phospho-alpha-D-ribose 1-diphosphate => 1-(5-Phospho-D-ribosyl)-ATP. 1-(5-Phospho-D-ribosyl)-ATP + Diphosphate <=> ATP + 5-Phospho-alpha-D-ribose 1-diphosphate (R01071, EC 2.4.2.17). Catalysed by ATP phosphoribosyltransferase: 107007903.
(2) 1-(5-Phospho-D-ribosyl)-ATP => Phosphoribosyl-AMP. 1-(5-Phospho-D-ribosyl)-ATP + H2O <=> Phosphoribosyl-AMP + Diphosphate (R04035, EC 3.6.1.31). Catalysed by phosphoribosyl-AMP cyclohydrolase / phosphoribosyl-ATP pyrophosphohydrolase: 107002191.
(3) Phosphoribosyl-AMP => 5-(5-Phospho-D-ribosylaminoformimino)-1-(5-phosphoribosyl)-imidazole-4-carboxamide. Phosphoribosyl-AMP + H2O <=> 5-(5-Phospho-D-ribosylaminoformimino)-1-(5-phosphoribosyl)-imidazole-4-carboxamide (R04037, EC 3.5.4.19). Catalysed by phosphoribosyl-AMP cyclohydrolase / phosphoribosyl-ATP pyrophosphohydrolase: 107002191.
(4) 5-(5-Phospho-D-ribosylaminoformimino)-1-(5-phosphoribosyl)-imidazole-4-carboxamide <=> N-(5'-Phospho-D-1'-ribulosylformimino)-5-amino-1-(5''-phospho-D-ribosyl)-4-imidazolecarboxamide (R04640, EC 5.3.1.16). Catalysed by phosphoribosylformimino-5-aminoimidazole carboxamide ribotide isomerase: 107020553.
(5) N-(5'-Phospho-D-1'-ribulosylformimino)-5-amino-1-(5''-phospho-D-ribosyl)-4-imidazolecarboxamide => D-erythro-1-(Imidazol-4-yl)glycerol 3-phosphate. N-(5'-Phospho-D-1'-ribulosylformimino)-5-amino-1-(5''-phospho-D-ribosyl)-4-imidazolecarboxamide + L-Glutamine <=> D-erythro-1-(Imidazol-4-yl)glycerol 3-phosphate + 1-(5'-Phosphoribosyl)-5-amino-4-imidazolecarboxamide + L-Glutamate (R04558, EC 4.3.2.10). Catalysed by imidazole glycerol-phosphate synthase: 107026296.
(6) D-erythro-1-(Imidazol-4-yl)glycerol 3-phosphate => 3-(Imidazol-4-yl)-2-oxopropyl phosphate. D-erythro-1-(Imidazol-4-yl)glycerol 3-phosphate <=> 3-(Imidazol-4-yl)-2-oxopropyl phosphate + H2O (R03457, EC 4.2.1.19). Catalysed by imidazoleglycerol-phosphate dehydratase: 107031301.
(7) 3-(Imidazol-4-yl)-2-oxopropyl phosphate => L-Histidinol phosphate. L-Histidinol phosphate + 2-Oxoglutarate <=> 3-(Imidazol-4-yl)-2-oxopropyl phosphate + L-Glutamate (R03243, EC 2.6.1.9). Catalysed by histidinol-phosphate aminotransferase: 107018319.
(8) L-Histidinol phosphate => L-Histidinol. L-Histidinol phosphate + H2O <=> L-Histidinol + Orthophosphate (R03013, EC 3.1.3.15). Catalysed by inositol-phosphate phosphatase / L-galactose 1-phosphate phosphatase / histidinol-phosphatase: 107004365, 107025374.
(9) L-Histidinol => L-Histidinal. L-Histidinol + NAD+ <=> L-Histidinal + NADH + H+ (R03012, EC 1.1.1.23). Catalysed by histidinol dehydrogenase: 107011402.
(10) L-Histidinal => L-Histidine. L-Histidinal + H2O + NAD+ <=> L-Histidine + NADH + H+ (R01163, EC 1.1.1.23). Catalysed by histidinol dehydrogenase: 107011402.

## Methionine biosynthesis, aspartate => homoserine => methionine (module M00017, complete in this genome)
(1) L-Aspartate => 4-Phospho-L-aspartate. Reaction R00480 (107003598, 107004589, 107023089), as in step 1 of module M00527.
(2) 4-Phospho-L-aspartate => L-Aspartate 4-semialdehyde. Reaction R02291 (107003617), as in step 2 of module M00527.
(3) L-Aspartate 4-semialdehyde => L-Homoserine. L-Homoserine + NAD+ <=> L-Aspartate 4-semialdehyde + NADH + H+ (R01773, EC 1.1.1.3). Catalysed by bifunctional aspartokinase / homoserine dehydrogenase 1: 107004589, 107023089. Alternatively: L-Homoserine + NADP+ <=> L-Aspartate 4-semialdehyde + NADPH + H+ (R01775, EC 1.1.1.3). Catalysed by bifunctional aspartokinase / homoserine dehydrogenase 1: 107004589, 107023089.
(4) L-Homoserine => O-Succinyl-L-homoserine. Reaction R01777. No gene is listed for this step.
(5) O-Succinyl-L-homoserine => L-Cystathionine. O-Succinyl-L-homoserine + L-Cysteine <=> L-Cystathionine + Succinate (R03260, EC 2.5.1.48). Catalysed by cystathionine gamma-synthase: 107011046.
(6) From the product of step 3: L-Homoserine => O-Phospho-L-homoserine. ATP + L-Homoserine <=> ADP + O-Phospho-L-homoserine (R01771, EC 2.7.1.39). Catalysed by homoserine kinase: 107008113, 107018408.
(7) O-Phospho-L-homoserine => L-Cystathionine. O-Phospho-L-homoserine + L-Cysteine <=> L-Cystathionine + Orthophosphate (R13363, EC 2.5.1.160). Catalysed by plant cystathionine gamma-synthase: 107011046.
(8) L-Cystathionine => L-Homocysteine. L-Cystathionine + H2O <=> L-Homocysteine + Ammonia + Pyruvate (R01286, EC 4.4.1.13). Catalysed by cysteine-S-conjugate beta-lyase: 107002733.
(9) L-Homocysteine => L-Methionine. 5-Methyltetrahydropteroyltri-L-glutamate + L-Homocysteine <=> Tetrahydropteroyltri-L-glutamate + L-Methionine (R04405, EC 2.1.1.14). Catalysed by 5-methyltetrahydropteroyltriglutamate--homocysteine methyltransferase: 107002117, 107007971.

## Shikimate pathway, phosphoenolpyruvate + erythrose-4P => chorismate (module M00022, complete in this genome)
(1) Phosphoenolpyruvate + D-Erythrose 4-phosphate => 2-Dehydro-3-deoxy-D-arabino-heptonate 7-phosphate. Phosphoenolpyruvate + D-Erythrose 4-phosphate + H2O <=> 2-Dehydro-3-deoxy-D-arabino-heptonate 7-phosphate + Orthophosphate (R01826, EC 2.5.1.54). Catalysed by 3-deoxy-7-phosphoheptulonate synthase: 107004500, 107008091, 107017083.
(2) 2-Dehydro-3-deoxy-D-arabino-heptonate 7-phosphate => 3-Dehydroquinate. 2-Dehydro-3-deoxy-D-arabino-heptonate 7-phosphate <=> 3-Dehydroquinate + Orthophosphate (R03083, EC 4.2.3.4). Catalysed by 3-dehydroquinate synthase: 107011021.
(3) 3-Dehydroquinate => 3-Dehydroshikimate. 3-Dehydroquinate <=> 3-Dehydroshikimate + H2O (R03084, EC 4.2.1.10). Catalysed by 3-dehydroquinate dehydratase / shikimate dehydrogenase: 107006037, 107023688, 107031885.
(4) 3-Dehydroshikimate => Shikimate. Shikimate + NADP+ <=> 3-Dehydroshikimate + NADPH + H+ (R02413, EC 1.1.1.25). Catalysed by 3-dehydroquinate dehydratase / shikimate dehydrogenase: 107006037, 107023688, 107031885.
(5) Shikimate => Shikimate 3-phosphate. ATP + Shikimate <=> ADP + Shikimate 3-phosphate (R02412, EC 2.7.1.71). Catalysed by shikimate kinase: 107015740.
(6) Shikimate 3-phosphate => 5-O-(1-Carboxyvinyl)-3-phosphoshikimate. Phosphoenolpyruvate + Shikimate 3-phosphate <=> Orthophosphate + 5-O-(1-Carboxyvinyl)-3-phosphoshikimate (R03460, EC 2.5.1.19). Catalysed by 3-phosphoshikimate 1-carboxyvinyltransferase: 107007821, 107020756.
(7) 5-O-(1-Carboxyvinyl)-3-phosphoshikimate => Chorismate. 5-O-(1-Carboxyvinyl)-3-phosphoshikimate <=> Chorismate + Orthophosphate (R01714, EC 4.2.3.5). Catalysed by chorismate synthase: 107015651, 107017913.

## Tryptophan biosynthesis, chorismate => tryptophan (module M00023, complete in this genome)
(1) Chorismate => Anthranilate. Chorismate + Ammonia <=> Anthranilate + Pyruvate + H2O (R00985, EC 4.1.3.27). Catalysed by anthranilate synthase component I: 107021745, 107023513; anthranilate synthase component II: 107005227. Alternatively: Chorismate + L-Glutamine <=> Anthranilate + Pyruvate + L-Glutamate (R00986, EC 4.1.3.27). Catalysed by anthranilate synthase component I: 107021745, 107023513; anthranilate synthase component II: 107005227.
(2) Anthranilate => N-(5-Phospho-D-ribosyl)anthranilate. N-(5-Phospho-D-ribosyl)anthranilate + Diphosphate <=> Anthranilate + 5-Phospho-alpha-D-ribose 1-diphosphate (R01073, EC 2.4.2.18). Catalysed by anthranilate phosphoribosyltransferase: 107005192, 107021002.
(3) N-(5-Phospho-D-ribosyl)anthranilate <=> 1-(2-Carboxyphenylamino)-1-deoxy-D-ribulose 5-phosphate (R03509, EC 5.3.1.24). Catalysed by phosphoribosylanthranilate isomerase: 107011871, 107023115.
(4) 1-(2-Carboxyphenylamino)-1-deoxy-D-ribulose 5-phosphate => Indoleglycerol phosphate. 1-(2-Carboxyphenylamino)-1-deoxy-D-ribulose 5-phosphate <=> Indoleglycerol phosphate + CO2 + H2O (R03508, EC 4.1.1.48). Catalysed by indole-3-glycerol phosphate synthase: 107015065.
(5) Indoleglycerol phosphate => L-Tryptophan. L-Serine + Indoleglycerol phosphate <=> L-Tryptophan + D-Glyceraldehyde 3-phosphate + H2O (R02722, EC 4.2.1.20). Catalysed by tryptophan synthase alpha chain: 107001745; tryptophan synthase beta chain: 107002037, 107002507, 107025901; tryptophan synthase beta chain: 107007604.

## Ornithine biosynthesis, glutamate => ornithine (module M00028, complete in this genome)
(1) L-Glutamate => N-Acetyl-L-glutamate. Acetyl-CoA + L-Glutamate <=> CoA + N-Acetyl-L-glutamate (R00259, EC 2.3.1.1). Catalysed by glutamate N-acetyltransferase / amino-acid N-acetyltransferase: 107031143; amino-acid N-acetyltransferase: 107008846, 107014936.
(2) N-Acetyl-L-glutamate => N-Acetyl-L-glutamate 5-phosphate. ATP + N-Acetyl-L-glutamate <=> ADP + N-Acetyl-L-glutamate 5-phosphate (R02649, EC 2.7.2.8). Catalysed by acetylglutamate kinase: 107004976.
(3) N-Acetyl-L-glutamate 5-phosphate => N-Acetyl-L-glutamate 5-semialdehyde. N-Acetyl-L-glutamate 5-semialdehyde + Orthophosphate + NADP+ <=> N-Acetyl-L-glutamate 5-phosphate + NADPH + H+ (R03443, EC 1.2.1.38). Catalysed by N-acetyl-gamma-glutamyl-phosphate reductase: 107008403.
(4) N-Acetyl-L-glutamate 5-semialdehyde => N-Acetylornithine. N-Acetylornithine + 2-Oxoglutarate <=> N-Acetyl-L-glutamate 5-semialdehyde + L-Glutamate (R02283, EC 2.6.1.11). Catalysed by acetylornithine aminotransferase: 107028629.
(5) N-Acetylornithine => L-Ornithine. N-Acetylornithine + H2O <=> Acetate + L-Ornithine (R00669, EC 3.5.1.14, 3.5.1.16). Catalysed by acetylornithine deacetylase: 107026690, 107026910, 107026911; aminoacylase: 107005038, 107027000. Alternatively: N-Acetylornithine + L-Glutamate <=> L-Ornithine + N-Acetyl-L-glutamate (R02282, EC 2.3.1.35). Catalysed by glutamate N-acetyltransferase / amino-acid N-acetyltransferase: 107031143.

## Glycolysis, core module involving three-carbon compounds (module M00002, complete in this genome)
(1) Glycerone phosphate <=> D-Glyceraldehyde 3-phosphate. D-Glyceraldehyde 3-phosphate <=> Glycerone phosphate (R01015, EC 5.3.1.1). Catalysed by triosephosphate isomerase (TIM): 107002393, 107007743, 107017928, 107021278.
(2) D-Glyceraldehyde 3-phosphate <=> 3-Phospho-D-glyceroyl phosphate. D-Glyceraldehyde 3-phosphate + Orthophosphate + NAD+ <=> 3-Phospho-D-glyceroyl phosphate + NADH + H+ (R01061, EC 1.2.1.12). Catalysed by glyceraldehyde 3-phosphate dehydrogenase (phosphorylating): 107002617, 107014621, 107018802, 107019178, 107020444, 107021480, 107023301.
(3) 3-Phospho-D-glyceroyl phosphate <=> 3-Phospho-D-glycerate. ATP + 3-Phospho-D-glycerate <=> ADP + 3-Phospho-D-glyceroyl phosphate (R01512, EC 2.7.2.3). Catalysed by phosphoglycerate kinase: 107025333, 107025334, 107031747.
(4) 3-Phospho-D-glycerate <=> 2-Phospho-D-glycerate. 2-Phospho-D-glycerate <=> 3-Phospho-D-glycerate (R01518, EC 5.4.2.11, 5.4.2.12). Catalysed by 2,3-bisphosphoglycerate-dependent phosphoglycerate mutase: 107016295, 107018099; 2,3-bisphosphoglycerate-independent phosphoglycerate mutase: 107025856; 2,3-bisphosphoglycerate-dependent phosphoglycerate mutase: 107008851.
(5) 2-Phospho-D-glycerate <=> Phosphoenolpyruvate. 2-Phospho-D-glycerate <=> Phosphoenolpyruvate + H2O (R00658, EC 4.2.1.11). Catalysed by enolase 1/2/3: 107002586, 107015429, 107021128, 107031310.
(6) Phosphoenolpyruvate => Pyruvate. ATP + Pyruvate <=> ADP + Phosphoenolpyruvate (R00200, EC 2.7.1.40). Catalysed by pyruvate kinase: 107002489, 107004573, 107008234, 107008384, 107014535, 107017677, 107023138, 107026752, 107029266, 107031147.

## Pentose phosphate pathway, non-oxidative phase, fructose-6P => ribose-5P (module M00007, complete in this genome)
(1) D-Fructose 6-phosphate + D-Glyceraldehyde 3-phosphate <=> D-Erythrose 4-phosphate + D-Xylulose 5-phosphate (R01067, EC 2.2.1.1). Catalysed by transketolase: 107002155, 107020409.
(2) D-Erythrose 4-phosphate + D-Fructose 6-phosphate <=> Sedoheptulose 7-phosphate + D-Glyceraldehyde 3-phosphate. Sedoheptulose 7-phosphate + D-Glyceraldehyde 3-phosphate <=> D-Erythrose 4-phosphate + D-Fructose 6-phosphate (R08575, EC 2.2.1.2). Catalysed by transaldolase: 107004732, 107028986.
(3) Sedoheptulose 7-phosphate + D-Glyceraldehyde 3-phosphate <=> D-Ribose 5-phosphate + D-Xylulose 5-phosphate (R01641, EC 2.2.1.1). Catalysed by transketolase: 107002155, 107020409.
(4) D-Xylulose 5-phosphate <=> D-Ribulose 5-phosphate. D-Ribulose 5-phosphate <=> D-Xylulose 5-phosphate (R01529, EC 5.1.3.1). Catalysed by ribulose-phosphate 3-epimerase: 107014260, 107018572.
(5) D-Ribulose 5-phosphate <=> D-Ribose 5-phosphate. D-Ribose 5-phosphate <=> D-Ribulose 5-phosphate (R01056, EC 5.3.1.6). Catalysed by ribose 5-phosphate isomerase A: 107003909, 107008844, 107016709, 107020917.

## Citrate cycle, first carbon oxidation, oxaloacetate => 2-oxoglutarate (module M00010, complete in this genome)
(1) Oxaloacetate + Acetyl-CoA => Citrate. Citrate + CoA <=> Acetyl-CoA + H2O + Oxaloacetate (R00351, EC 2.3.3.1). Catalysed by citrate synthase: 107007656, 107008212, 107024591.
(2) Citrate => Isocitrate. Citrate <=> cis-Aconitate + H2O (R01325, EC 4.2.1.3). Catalysed by aconitate hydratase: 107007130, 107025786. Then: Isocitrate <=> cis-Aconitate + H2O (R01900, EC 4.2.1.3). Catalysed by aconitate hydratase: 107007130, 107025786. Alternatively: Citrate <=> Isocitrate (R01324, EC 4.2.1.3). Catalysed by aconitate hydratase: 107007130, 107025786.
(3) Isocitrate => 2-Oxoglutarate. Isocitrate + NADP+ <=> Oxalosuccinate + NADPH + H+ (R01899, EC 1.1.1.42). Catalysed by isocitrate dehydrogenase: 107004420, 107007760, 107011997. Then: Oxalosuccinate <=> 2-Oxoglutarate + CO2 (R00268, EC 1.1.1.42). Catalysed by isocitrate dehydrogenase: 107004420, 107007760, 107011997. Alternatively: Isocitrate + NADP+ <=> 2-Oxoglutarate + CO2 + NADPH + H+ (R00267, EC 1.1.1.42). Catalysed by isocitrate dehydrogenase: 107004420, 107007760, 107011997. Alternatively: Isocitrate + NAD+ <=> 2-Oxoglutarate + CO2 + NADH + H+ (R00709, EC 1.1.1.41). Catalysed by isocitrate dehydrogenase (NAD+): 107002522, 107008638, 107028739.

## Phenylalanine biosynthesis, chorismate => arogenate => phenylalanine (module M00910, complete in this genome)
(1) Chorismate <=> Prephenate (R01715, EC 5.4.99.5). Catalysed by chorismate mutase: 107003286, 107009704.
(2) Prephenate => L-Arogenate. Oxaloacetate + L-Arogenate <=> L-Aspartate + Prephenate (R01731, EC 2.6.1.78). Catalysed by bifunctional aspartate aminotransferase and glutamate/aspartate-prephenate aminotransferase: 107018133. Alternatively: L-Arogenate + 2-Oxoglutarate <=> Prephenate + L-Glutamate (R07276, EC 2.6.1.79). Catalysed by bifunctional aspartate aminotransferase and glutamate/aspartate-prephenate aminotransferase: 107018133.
(3) L-Arogenate => L-Phenylalanine. L-Arogenate <=> L-Phenylalanine + H2O + CO2 (R00691, EC 4.2.1.51, 4.2.1.91). Catalysed by arogenate/prephenate dehydratase: 107004996, 107005132, 107008703, 107021375, 107029977, 107029978, 114074068.

## Serine biosynthesis, glycerate-3P => serine (module M00020, complete in this genome)
(1) 3-Phospho-D-glycerate <=> 3-Phosphonooxypyruvate. 3-Phospho-D-glycerate + NAD+ <=> 3-Phosphonooxypyruvate + NADH + H+ (R01513, EC 1.1.1.95). Catalysed by D-3-phosphoglycerate dehydrogenase / 2-oxoglutarate reductase: 107014487, 107014730, 107032194.
(2) 3-Phosphonooxypyruvate <=> O-Phospho-L-serine. O-Phospho-L-serine + 2-Oxoglutarate <=> 3-Phosphonooxypyruvate + L-Glutamate (R04173, EC 2.6.1.52). Catalysed by phosphoserine aminotransferase: 107011587.
(3) O-Phospho-L-serine => L-Serine. O-Phospho-L-serine + H2O <=> L-Serine + Orthophosphate (R00582, EC 3.1.3.3). Catalysed by phosphoserine phosphatase: 107023496.

## Proline biosynthesis, glutamate => proline (module M00015, complete in this genome)
(1) L-Glutamate => L-Glutamyl 5-phosphate. ATP + L-Glutamate <=> ADP + L-Glutamyl 5-phosphate (R00239, EC 2.7.2.11). Catalysed by delta-1-pyrroline-5-carboxylate synthetase: 107023644, 107028540.
(2) L-Glutamyl 5-phosphate => L-Glutamate 5-semialdehyde. L-Glutamate 5-semialdehyde + Orthophosphate + NADP+ <=> L-Glutamyl 5-phosphate + NADPH + H+ (R03313, EC 1.2.1.41). Catalysed by delta-1-pyrroline-5-carboxylate synthetase: 107023644, 107028540.
(3) L-Glutamate 5-semialdehyde => (S)-1-Pyrroline-5-carboxylate. L-Glutamate 5-semialdehyde <=> (S)-1-Pyrroline-5-carboxylate + H2O (R03314). Non-enzymatic.
(4) (S)-1-Pyrroline-5-carboxylate => L-Proline. L-Proline + NADP+ <=> (S)-1-Pyrroline-5-carboxylate + NADPH + H+ (R01251, EC 1.5.1.2). Catalysed by pyrroline-5-carboxylate reductase: 107008796.

## Arginine biosynthesis, ornithine => arginine (module M00844, complete in this genome)
(1) Carbamoyl phosphate + L-Ornithine => L-Citrulline. Carbamoyl phosphate + L-Ornithine <=> Orthophosphate + L-Citrulline (R01398, EC 2.1.3.3). Catalysed by ornithine carbamoyltransferase: 107007504, 107015574.
(2) L-Citrulline + L-Aspartate => N-(L-Arginino)succinate. ATP + L-Citrulline + L-Aspartate <=> AMP + Diphosphate + N-(L-Arginino)succinate (R01954, EC 6.3.4.5). Catalysed by argininosuccinate synthase: 107020762.
(3) N-(L-Arginino)succinate => L-Arginine + Fumarate. N-(L-Arginino)succinate <=> Fumarate + L-Arginine (R01086, EC 4.3.2.1). Catalysed by argininosuccinate lyase: 107017634.

## Cysteine biosynthesis, serine => cysteine (module M00021, complete in this genome)
(1) L-Serine => O-Acetyl-L-serine. L-Serine + Acetyl-CoA <=> O-Acetyl-L-serine + CoA (R00586, EC 2.3.1.30). Catalysed by serine O-acetyltransferase: 107007306, 107011874, 107026506, 107032141.
(2) O-Acetyl-L-serine + Hydrogen sulfide => L-Cysteine. O-Acetyl-L-serine + Hydrogen sulfide <=> L-Cysteine + Acetate (R00897, EC 2.5.1.47). Catalysed by cysteine synthase: 107008428, 107024362, 107027739, 107028344, 107028355, 107028536, 107031307; L-3-cyanoalanine synthase/ cysteine synthase: 107008051, 107032363.

## Phenylalanine biosynthesis, chorismate => phenylpyruvate => phenylalanine (module M00024, partly present)
(1) Chorismate => Prephenate. Reaction R01715 (107003286, 107009704), as in step 1 of module M00910.
(2) Prephenate => Phenylpyruvate. Prephenate <=> Phenylpyruvate + H2O + CO2 (R01373, EC 4.2.1.51, 4.2.1.91). Catalysed by arogenate/prephenate dehydratase: 107004996, 107005132, 107008703, 107021375, 107029977, 107029978, 114074068.
(3) Phenylpyruvate => L-Phenylalanine. L-Phenylalanine + 2-Oxoglutarate <=> Phenylpyruvate + L-Glutamate (R00694, EC 2.6.1.1, 2.6.1.9). Catalysed by aspartate aminotransferase, chloroplastic: 107028571; histidinol-phosphate aminotransferase: 107018319; aspartate aminotransferase, cytoplasmic: 107026600, 107028388; aspartate aminotransferase, mitochondrial: 107001911, 107026389; bifunctional aspartate aminotransferase and glutamate/aspartate-prephenate aminotransferase: 107018133.

## Isoleucine biosynthesis, pyruvate => 2-oxobutanoate (module M00535, partly present)
(1) Pyruvate => (R)-2-Methylmalate. Reaction R07399. No gene is listed for this step.
(2) (R)-2-Methylmalate => 2-Methylmaleate. (R)-2-Methylmalate <=> 2-Methylmaleate + H2O (R03896, EC 4.2.1.35). Catalysed by 3-isopropylmalate/(R)-2-methylmalate dehydratase large subunit: 107014568, 107031053; 3-isopropylmalate/(R)-2-methylmalate dehydratase small subunit: 107023627.
(3) 2-Methylmaleate => D-erythro-3-Methylmalate. 2-Methylmaleate + H2O <=> D-erythro-3-Methylmalate (R03898, EC 4.2.1.35). Catalysed by 3-isopropylmalate/(R)-2-methylmalate dehydratase large subunit: 107014568, 107031053; 3-isopropylmalate/(R)-2-methylmalate dehydratase small subunit: 107023627.
(4) D-erythro-3-Methylmalate => 2-Oxobutanoate. 2-Oxobutanoate + CO2 + NADH + H+ <=> D-erythro-3-Methylmalate + NAD+ (R00994, EC 1.1.1.85). Catalysed by 3-isopropylmalate dehydrogenase: 107019819.

## Further reactions
N-Acetyl-L-citrulline => L-Citrulline. N-Acetyl-L-citrulline + H2O <=> Acetate + L-Citrulline (R09107, EC 3.5.1.16). Catalysed by acetylornithine deacetylase: 107026690, 107026910, 107026911.
L-Threonine => 2-Oxobutanoate. L-Threonine <=> 2-Oxobutanoate + Ammonia (R00996, EC 4.3.1.19). Catalysed by threonine dehydratase: 107001633, 107002306, 107029285.
L-Methionine => S-Adenosyl-L-methionine. Orthophosphate + Diphosphate + S-Adenosyl-L-methionine <=> ATP + L-Methionine + H2O (R00177, EC 2.5.1.6). Catalysed by S-adenosylmethionine synthetase: 107002303, 107002483, 107006612, 107031008.
L-Arginine => L-Ornithine + Urea. L-Arginine + H2O <=> L-Ornithine + Urea (R00551, EC 3.5.3.1). Catalysed by arginase: 107023257, 107024054.
O-Phospho-L-homoserine => L-Threonine. O-Phospho-L-homoserine + H2O <=> L-Threonine + Orthophosphate (R01466, EC 4.2.3.1). Catalysed by threonine synthase: 107014407, 107023188.
D-Fructose 6-phosphate <=> D-Fructose 1,6-bisphosphate. ATP + D-Fructose 6-phosphate <=> ADP + D-Fructose 1,6-bisphosphate (R00756, EC 2.7.1.11). Catalysed by 6-phosphofructokinase 1: 107003204, 107007106, 107014614, 107015665, 107017008, 107018224, 107024204, 107027909.
D-Fructose 1,6-bisphosphate <=> D-Glyceraldehyde 3-phosphate. D-Fructose 1,6-bisphosphate <=> Glycerone phosphate + D-Glyceraldehyde 3-phosphate (R01068, EC 4.1.2.13). Catalysed by fructose-bisphosphate aldolase, class I: 107001184, 107002377, 107010809, 107011094, 107020378, 107025910, 107031254.
3-(4-Hydroxyphenyl)pyruvate => L-Tyrosine. L-Tyrosine + 2-Oxoglutarate <=> 3-(4-Hydroxyphenyl)pyruvate + L-Glutamate (R00734, EC 2.6.1.1, 2.6.1.9). Catalysed by aspartate aminotransferase, chloroplastic: 107028571; histidinol-phosphate aminotransferase: 107018319; aspartate aminotransferase, cytoplasmic: 107026600, 107028388; aspartate aminotransferase, mitochondrial: 107001911, 107026389; bifunctional aspartate aminotransferase and glutamate/aspartate-prephenate aminotransferase: 107018133.
L-Arogenate => L-Tyrosine. L-Arogenate + NADP+ <=> L-Tyrosine + CO2 + NADPH + H+ (R00733, EC 1.3.1.78). Catalysed by arogenate dehydrogenase (NADP+), plant: 107023185, 107026479, 107030600.
D-Ribose 5-phosphate => 5-Phospho-alpha-D-ribose 1-diphosphate. ATP + D-Ribose 5-phosphate <=> AMP + 5-Phospho-alpha-D-ribose 1-diphosphate (R01049, EC 2.7.6.1). Catalysed by ribose-phosphate pyrophosphokinase: 107002454, 107021855, 107028958.
3-Methyl-2-oxobutanoic acid => alpha-Isopropylmalate. alpha-Isopropylmalate + CoA <=> Acetyl-CoA + 3-Methyl-2-oxobutanoic acid + H2O (R01213, EC 2.3.3.13). Catalysed by 2-isopropylmalate synthase: 107023302, 107026725, 107026726, 107028537, 107032143.
alpha-Isopropylmalate => (2R,3S)-3-Isopropylmalate. (2R,3S)-3-Isopropylmalate <=> alpha-Isopropylmalate (R10170, EC 4.2.1.33). Catalysed by 3-isopropylmalate/(R)-2-methylmalate dehydratase large subunit: 107014568, 107031053; 3-isopropylmalate/(R)-2-methylmalate dehydratase small subunit: 107023627.
(2R,3S)-3-Isopropylmalate => 4-Methyl-2-oxopentanoate. (2R,3S)-3-Isopropylmalate + NAD+ <=> 4-Methyl-2-oxopentanoate + CO2 + NADH + H+ (R10052, EC 1.1.1.85). Catalysed by 3-isopropylmalate dehydrogenase: 107019819.
L-Aspartate <=> Oxaloacetate. L-Aspartate + 2-Oxoglutarate <=> Oxaloacetate + L-Glutamate (R00355, EC 2.6.1.1). Catalysed by aspartate aminotransferase, chloroplastic: 107028571; aspartate aminotransferase, cytoplasmic: 107026600, 107028388; aspartate aminotransferase, mitochondrial: 107001911, 107026389.
L-Aspartate => L-Asparagine. ATP + L-Aspartate + L-Glutamine + H2O <=> AMP + Diphosphate + L-Asparagine + L-Glutamate (R00578, EC 6.3.5.4). Catalysed by asparagine synthase (glutamine-hydrolysing): 107018117, 107023391.
L-Glutamate => L-Glutamine. ATP + L-Glutamate + Ammonia <=> ADP + Orthophosphate + L-Glutamine (R00253, EC 6.3.1.2). Catalysed by glutamine synthetase: 107002042, 107004767, 107018296, 107019044.
L-Threonine <=> Glycine. L-Threonine <=> Glycine + Acetaldehyde (R00751, EC 4.1.2.48). Catalysed by threonine aldolase: 107015676.
Glycine <=> L-Serine. 5,10-Methylenetetrahydrofolate + Glycine + H2O <=> Tetrahydrofolate + L-Serine (R00945, EC 2.1.2.1). Catalysed by glycine hydroxymethyltransferase: 107007366, 107007701, 107007833, 107010969, 107020327, 107028019.
L-Serine => Pyruvate. L-Serine <=> Pyruvate + Ammonia (R00220, EC 4.3.1.19). Catalysed by threonine dehydratase: 107001633, 107002306, 107029285.
2-Oxoglutarate <=> L-Glutamate. L-Alanine + 2-Oxoglutarate <=> Pyruvate + L-Glutamate (R00258, EC 2.6.1.2). Catalysed by alanine transaminase: 107014569, 107014570, 107021515; glutamate--glyoxylate aminotransferase: 107020278, 107028658.
(S)-1-Pyrroline-5-carboxylate => L-Proline. L-Proline + NAD+ <=> (S)-1-Pyrroline-5-carboxylate + NADH + H+ (R01248, EC 1.5.1.2). Catalysed by pyrroline-5-carboxylate reductase: 107008796.
O-Phospho-L-serine => L-Cysteine. O-Phospho-L-serine + Hydrogen sulfide <=> L-Cysteine + Orthophosphate (R07274, EC 2.5.1.47). Catalysed by cysteine synthase: 107008428, 107024362, 107027739, 107028344, 107028355, 107028536, 107031307.
L-Histidinol => L-Histidine. L-Histidinol + 2 NAD+ + H2O <=> L-Histidine + 2 NADH + 2 H+ (R01158, EC 1.1.1.23). Catalysed by histidinol dehydrogenase: 107011402.
L-Leucine <=> 4-Methyl-2-oxopentanoate. L-Leucine + 2-Oxoglutarate <=> 4-Methyl-2-oxopentanoate + L-Glutamate (R01090, EC 2.6.1.42). Catalysed by branched-chain amino acid aminotransferase: 107005297, 107011649, 107012900, 107015985, 107017181, 107024433.

## Other genes on the map
107013700: glutamate synthase 1 [NADH], chloroplastic isoform X1 [K00264; EC 1.4.1.14]

## Modules complete in this genome
Lysine biosynthesis, DAP aminotransferase pathway, aspartate => lysine (M00527)
Valine/isoleucine biosynthesis, pyruvate => valine / 2-oxobutanoate => isoleucine (M00019)
Serine biosynthesis, glycerate-3P => serine (M00020)
Cysteine biosynthesis, serine => cysteine (M00021)
Shikimate pathway, phosphoenolpyruvate + erythrose-4P => chorismate (M00022)
Tryptophan biosynthesis, chorismate => tryptophan (M00023)
Histidine biosynthesis, PRPP => histidine (M00026)
Ornithine biosynthesis, glutamate => ornithine (M00028)
Tyrosine biosynthesis, chorismate => arogenate => tyrosine (M00040)
Citrate cycle, first carbon oxidation, oxaloacetate => 2-oxoglutarate (M00010)
Glycolysis, core module involving three-carbon compounds (M00002)
PRPP biosynthesis, ribose-5P => PRPP (M00005)
Pentose phosphate pathway, non-oxidative phase, fructose-6P => ribose-5P (M00007)
Proline biosynthesis, glutamate => proline (M00015)
Methionine biosynthesis, aspartate => homoserine => methionine (M00017)
Threonine biosynthesis, aspartate => homoserine => threonine (M00018)
Isoleucine biosynthesis, threonine => 2-oxobutanoate => isoleucine (M00570)
Leucine biosynthesis, 2-oxoisovalerate => 2-oxoisocaproate (M00432)
Arginine biosynthesis, ornithine => arginine (M00844)
Phenylalanine biosynthesis, chorismate => arogenate => phenylalanine (M00910)
